KBase model GCF_000026005.1: genome-scale metabolic model of Ehrlichia ruminantium str. Welgevonden

The model has 709 reactions, 728 metabolites and 322 genes. Metabolites by compartment: cytosol 707, extracellular space 21.
The model file names no subsystems; reactions are grouped by the subsystem or pathway that their identifiers have in BiGG, VMH, KEGG or MetaCyc, so a group may be only a fragment of its pathway.

Subsystems (reactions, genes):
- Reactions with no subsystem: 184, 129
- Glycerophospholipid metabolism: 51, 9
- Pyrimidine metabolism: 27, 22
- Fatty acid biosynthesis: 27, 6
- Purine metabolism: 25, 18
- Exchange and demand reactions: 23, 0
- Porphyrin and chlorophyll metabolism: 19, 8
- Lipopolysaccharide biosynthesis: 18, 0
- Arginine and proline metabolism: 13, 7
- Ubiquinone and other terpenoid-quinone biosynthesis: 13, 5
- Transport: 13, 12
- Terpenoid backbone biosynthesis: 12, 6
- Valine, leucine and isoleucine degradation: 12, 1
- Folate biosynthesis: 11, 5
- Fatty acid elongation: 11, 1
- Citrate cycle (TCA cycle): 11, 9
- Pantothenate and CoA biosynthesis: 11, 6
- Glycine, serine and threonine metabolism: 11, 7
- Phenylalanine, tyrosine and tryptophan biosynthesis: 11, 1
- Alanine, aspartate and glutamate metabolism: 10, 10
- Lipopolysaccharide Biosynthesis / Recycling: 10, 0
- Glycolysis / Gluconeogenesis: 9, 8
- Riboflavin metabolism: 9, 6
- Histidine metabolism: 9, 0
- Nicotinate and nicotinamide metabolism: 8, 5
- Lysine biosynthesis: 8, 4
- Cofactor and Prosthetic Group Biosynthesis: 6, 6
- Thiamine metabolism: 6, 4
- Pentose phosphate pathway: 6, 5
- Vitamin B6 metabolism: 5, 3
- One carbon pool by folate: 5, 3
- Cysteine and methionine metabolism: 5, 1
- Streptomycin biosynthesis: 5, 1
- Peptidoglycan biosynthesis: 5, 1
- Inorganic Ion Transport and Metabolism: 4, 6
- Glutathione metabolism: 3, 4
- Transport, Inner Membrane: 3, 1
- Fatty Acid Degradation: 3, 1
- Methane metabolism: 3, 2
- beta-Alanine metabolism: 3, 1
- Benzoate degradation: 3, 1
- Biotin metabolism: 3, 3
- Tryptophan metabolism: 3, 0
- Amino sugar and nucleotide sugar metabolism: 3, 0
- D-Glutamine and D-glutamate metabolism: 3, 0
- Oxidative Phosphorylation: 2, 6
- Transport, Vacuolar: 2, 1
- Inositol phosphate metabolism: 2, 1
- Carbon fixation in photosynthetic organisms: 2, 2
- superpathway of chorismate metabolism: 2, 1
- Citric Acid Cycle: 2, 4
- Phenylalanine metabolism: 2, 1
- Pyruvate metabolism: 2, 2
- Valine, leucine, and isoleucine metabolism: 2, 1
- Fatty Acid Metabolism: 2, 0
- Lipid A-core biosynthesis (E. coli K-12): 2, 0
- Caffeine metabolism: 2, 0
- Propanoate metabolism: 2, 0
- Aminobenzoate degradation: 2, 0
- (aminomethyl)phosphonate degradation: 1, 1
- Purine and Pyrimidine Biosynthesis: 1, 1
- superpathway of phospholipid biosynthesis I (bacteria): 1, 2
- Peptidoglycan Metabolism: 1, 1
- superoxide radicals degradation: 1, 1
- Lysine degradation: 1, 0
- Fructose and mannose metabolism: 1, 1
- Oxidoreduction of electron transfer metabolites: 1, 17
- ATP biosynthesis: 1, 5
- aerobic respiration I (cytochrome c): 1, 4
- Carbon fixation pathways in prokaryotes: 1, 4
- superpathway of cytosolic glycolysis (plants), pyruvate dehydrogenase and TCA cycle: 1, 3
- Channel-type facilitator: 1, 1
- Nucleotide Metabolism: 1, 1
- superpathway of histidine, purine, and pyrimidine biosynthesis: 1, 1
- Nitrogen metabolism: 1, 0
- L-isoleucine degradation I: 1, 0
- Alternate Carbon Metabolism: 1, 0
- Synthesis and degradation of ketone bodies: 1, 0
- L-lysine biosynthesis I: 1, 0
- long-chain fatty acid activation: 1, 0
- Biosynthesis of vancomycin group antibiotics: 1, 0
- 1,2-propanediol biosynthesis from lactate (engineered): 1, 0
- L-glutamate degradation V (via hydroxyglutarate): 1, 0
- D-Alanine metabolism: 1, 0
- Glyoxylate and dicarboxylate metabolism: 1, 0
- trehalose biosynthesis I: 1, 0
- Alanine and Aspartate Metabolism: 1, 0
- Xylene degradation: 1, 0
- Threonine and Lysine Metabolism: 1, 0
- Starch and sucrose metabolism: 1, 0
- Valine, leucine and isoleucine biosynthesis: 1, 0
- Fatty acid synthesis: 1, 0
- Teichoic acid biosynthesis: 1, 0
- superpathway of (Kdo)2-lipid A biosynthesis: 1, 0
- Transport, extracellular: 1, 0
- C5-Branched dibasic acid metabolism: 1, 0
- 1,3-propanediol biosynthesis (engineered): 1, 0

Biomass reaction GramNegativeBiomass auto biomass: 35.5403 H2O + 40.1102 ATP + 0.00309647 NAD + 0.00309647 NADP + 0.00309647 CoA + 0.00309647 FAD + 0.00309647 Pyridoxal phosphate + 0.00309647 S-Adenosyl-L-methionine + 0.219088 L-Glutamate + 0.00309647 Heme + 0.00309647 Mn2+ + 0.50987 Glycine + 0.00309647 Zn2+ + 0.427934 L-Alanine + 0.135407 GTP + 0.285438 L-Lysine + 0.200831 L-Aspartate + 0.00309647 GSH + 0.00309647 Sulfate + 0.246697 L-Arginine + 0.0841036 CTP + 0.219088 L-Glutamine + 0.179456 L-Serine + 0.00309647 TPP + 0.00309647 Cu2+ + 0.127801 L-Methionine + 0.0908319 UTP + 0.00309647 Ca2+ + 0.0472019 L-Tryptophan + 0.154519 L-Phenylalanine + 0.120677 L-Tyrosine + 0.0761465 L-Cysteine + 0.00309647 Tetrahydrofolate + 0.00309647 Cl- + 0.375389 L-Leucine + 0.0232354 dATP + 0.00309647 Putrescine + 0.0792636 L-Histidine + 0.184355 L-Proline + 0.200831 L-Asparagine + 0.00309647 Co2+ + 0.352233 L-Valine + 0.211073 L-Threonine + 0.00309647 Calomide + 0.00309647 10-Formyltetrahydrofolate + 0.00309647 K+ + 0.00309647 Riboflavin + 0.00881342 dGTP + 0.00309647 Mg + 0.00309647 Spermidine + 0.241799 L-Isoleucine + 0.00309647 5-Methyltetrahydrofolate + 0.00881342 dCTP + 0.0232354 TTP + 0.00309647 Siroheme + 0.0250106 Bactoprenyl diphosphate + 0.00309647 Fe2+ + 0.00309647 fe3 + 0.00309647 ACP + 0.00309647 2-Demethylmenaquinone 8 + 0.0250106 core oligosaccharide lipid A + 0.00309647 Menaquinone 8 + 0.010648 phosphatidylethanolamine dioctadecanoyl + 0.010648 Phosphatidylglycerol dioctadecanoyl + 0.00309647 Ubiquinone-8 + 0.0250106 Peptidoglycan polymer (n subunits) + 0.010648 Diisoheptadecanoylphosphatidylethanolamine + 0.010648 Dianteisoheptadecanoylphosphatidylethanolamine + 0.010648 Diisoheptadecanoylphosphatidylglycerol + 0.010648 Dianteisoheptadecanoylphosphatidylglycerol + 0.010648 Stearoylcardiolipin (B. subtilis) + 0.010648 Isoheptadecanoylcardiolipin (B. subtilis) + 0.010648 Anteisoheptadecanoylcardiolipin (B. subtilis) + Protein biosynthesis + DNA replication + RNA transcription => 40 ADP + 39.9969 Phosphate + 0.484616 PPi + 40 H+ + 0.00309647 Dimethylbenzimidazole + 0.00309647 Cobinamide + Biomass + 0.00309647 apo-ACP + 0.0250106 Peptidoglycan polymer (n-1 subunits)